Hyphomicrobium-nitrativorans (paromita98/RECONSTRUCTION-OF-GENOME-SCALE-METABOLIC-MODEL): (4Z,7Z,10Z,13Z,16Z)-docosapentaenoate biosynthesis (6-desaturase)
Organism: Hyphomicrobium nitrativorans
41 reactions and 2 genes.

1. Succinyl-CoA:acetyl-CoA C-acyltransferase (rxn00598_c0), EC 2.3.1.9, 2.3.1.16
   CoA + 3-Oxoadipyl-CoA → Acetyl-CoA + Succinyl-CoA  (cytosol)
   Genes: NC_022997_1_2401796_2400543

2. acetyl-CoA:propanoyl-CoA 2-C-acetyltransferase (rxn00676_c0), EC 2.3.1.9, 2.3.1.16
   Acetyl-CoA + Propionyl-CoA ⇌ CoA + 2-Methylacetoacetyl-CoA  (cytosol)
   Genes: NC_022997_1_2401796_2400543

3. butanoyl-CoA:acetyl-CoA C-butanoyltransferase (rxn00874_c0), EC 2.3.1.9, 2.3.1.16
   Acetyl-CoA + Butyryl-CoA ⇌ CoA + 3-Oxohexanoyl-CoA  (cytosol)
   Genes: NC_022997_1_2401796_2400543

4. Octanoyl-CoA:acetyl-CoA C-acyltransferase (rxn02680_c0), EC 2.3.1.9, 2.3.1.16
   Acetyl-CoA + Octanoyl-CoA ⇌ CoA + 3-Oxodecanoyl-CoA  (cytosol)
   Genes: NC_022997_1_2401796_2400543

5. myristoyl-CoA:acetylCoA C-myristoyltransferase (rxn02804_c0), EC 2.3.1.9, 2.3.1.16
   Acetyl-CoA + Myristoyl-CoA ⇌ CoA + 3-Oxopalmitoyl-CoA  (cytosol)
   Genes: NC_022997_1_2401796_2400543

6. Decanoyl-CoA:acetyl-CoA C-acyltransferase (rxn03243_c0), EC 2.3.1.9, 2.3.1.16
   Acetyl-CoA + Decanoyl-CoA ⇌ CoA + 3-Oxododecanoyl-CoA  (cytosol)
   Genes: NC_022997_1_2401796_2400543

7. Hexanoyl-CoA:acetyl-CoA C-acyltransferase (rxn03248_c0), EC 2.3.1.9, 2.3.1.16
   Acetyl-CoA + Hexanoyl-CoA ⇌ CoA + 3-Oxooctanoyl-CoA  (cytosol)
   Genes: NC_022997_1_2401796_2400543

8. rxn03796 (rxn03796_c0), EC 2.3.1.9, 2.3.1.16
   CoA + Benzoyl acetyl-CoA ⇌ H+ + Acetyl-CoA + Benzoyl-CoA  (cytosol)
   Genes: NC_022997_1_2401796_2400543

9. Acyl-CoA:acetyl-CoA C-acyltransferase (rxn05831_c0), EC 2.3.1.9, 2.3.1.16
   Acetyl-CoA + Acyl-CoA ⇌ CoA + 3-Oxoacyl-CoA  (cytosol)
   Genes: NC_022997_1_2401796_2400543

10. Lauroyl-CoA:acetyl-CoA C-acyltransferase (rxn06510_c0), EC 2.3.1.9, 2.3.1.16
   Acetyl-CoA + Lauroyl-CoA ⇌ CoA + 3-Oxotetradecanoyl-CoA  (cytosol)
   Genes: NC_022997_1_2401796_2400543

11. rxn07681 (rxn07681_c0), EC 2.3.1.9, 2.3.1.16
   Acetyl-CoA + OPC6-CoA ⇌ CoA + 3-Oxo-OPC8-CoA  (cytosol)
   Genes: NC_022997_1_2401796_2400543

12. rxn07685 (rxn07685_c0), EC 2.3.1.9, 2.3.1.16
   Acetyl-CoA + OPC4-CoA ⇌ CoA + 3-Oxo-OPC6-CoA  (cytosol)
   Genes: NC_022997_1_2401796_2400543

13. rxn07689 (rxn07689_c0), EC 2.3.1.9, 2.3.1.16
   Acetyl-CoA + (+)-7-Isojasmonic acid CoA ⇌ CoA + 3-Oxo-OPC4-CoA  (cytosol)
   Genes: NC_022997_1_2401796_2400543

14. rxn07727 (rxn07727_c0), EC 2.3.1.9, 2.3.1.16
   Acetyl-CoA + (4Z,7Z,10Z,13Z,16Z,19Z)-Docosahexaenoyl-CoA ⇌ CoA + (6Z,9Z,12Z,15Z,18Z,21Z)-3-Oxotetracosahexa-6,9,12,15,18,21-enoyl-CoA  (cytosol)
   Genes: NC_022997_1_2401796_2400543

15. rxn07743 (rxn07743_c0), EC 2.3.1.9, 2.3.1.16
   Acetyl-CoA + (4Z,7Z,10Z,13Z,16Z)-Docosapentaenoyl-CoA ⇌ CoA + (6Z,9Z,12Z,15Z,18Z)-3-Oxotetracosapenta-6,9,12,15,18-enoyl-CoA  (cytosol)
   Genes: NC_022997_1_2401796_2400543

16. 7-methyl-3-oxo-6-octenoyl-CoA:acetyl-CoA C-acyltransferase (rxn07880_c0), EC 2.3.1.9, 2.3.1.16
   CoA + 7-Methyl-3-oxo-6-octenoyl-CoA ⇌ Acetyl-CoA + 5-Methylhex-4-enoyl-CoA  (cytosol)
   Genes: NC_022997_1_2401796_2400543

17. 3-methylcrotonyl-CoA:acetyl-CoA C-acyltransferase (rxn07884_c0), EC 2.3.1.9, 2.3.1.16
   CoA + 5-Methyl-3-oxo-4-hexenoyl-CoA ⇌ H+ + Acetyl-CoA + Dimethylacryloyl-CoA  (cytosol)
   Genes: NC_022997_1_2401796_2400543

18. 3-Hydroxyisopentyl-CoA hydro-lyase (rxn02888_c0), EC 4.2.1.17
   3-Hydroxyisovaleryl-CoA ⇌ H+ + H2O + Dimethylacryloyl-CoA  (cytosol)
   Genes: NC_022997_1_2403845_2401908

19. 3-Hydroxypropionyl-CoA hydro-lyase (rxn02181_c0), EC 4.2.1.17
   3-Hydroxypropanoyl-CoA ⇌ H2O + Acrylyl-CoA  (cytosol)
   Genes: NC_022997_1_2403845_2401908

20. (S)-3-Hydroxydodecanoyl-CoA hydro-lyase (rxn02911_c0), EC 4.2.1.17
   (S)-3-Hydroxydodecanoyl-CoA ⇌ H2O + (2E)-Dodecenoyl-CoA  (cytosol)
   Genes: NC_022997_1_2403845_2401908

21. (2S,3S)-3-Hydroxy-2-methylbutanoyl-CoA hydro-liase (rxn02934_c0), EC 4.2.1.17
   2-methyl-3-hydroxy-butyryl-CoA ⇌ H2O + Tiglyl-CoA  (cytosol)
   Genes: NC_022997_1_2403845_2401908

22. Enoyl-CoA-hydratase-1 (rxn13450_c0), EC 4.2.1.17
   H+ + H2O + Tiglyl-CoA ⇌ 3-Hydroxy-2-methyl-butyryl-CoA  (cytosol)
   Genes: NC_022997_1_2403845_2401908

23. (S)-3-Hydroxyisobutyryl-CoA hydro-lyase (rxn02949_c0), EC 4.2.1.17
   H2O + Methacrylyl-CoA ⇌ (S)-3-Hydroxyisobutyryl-CoA  (cytosol)
   Genes: NC_022997_1_2403845_2401908

24. (S)-3-Hydroxyhexadecanoyl-CoA hydro-lyase (rxn03240_c0), EC 4.2.1.17
   (S)-3-Hydroxyhexadecanoyl-CoA ⇌ H2O + (2E)-Hexadecenoyl-CoA  (cytosol)
   Genes: NC_022997_1_2403845_2401908

25. (S)-3-Hydroxytetradecanoyl-CoA hydro-lyase (rxn03241_c0), EC 4.2.1.17
   (S)-3-Hydroxytetradecanoyl-CoA ⇌ H2O + (2E)-Tetradecenoyl-CoA  (cytosol)
   Genes: NC_022997_1_2403845_2401908

26. (S)-Hydroxydecanoyl-CoA hydro-lyase (rxn03245_c0), EC 4.2.1.17
   (S)-Hydroxydecanoyl-CoA ⇌ H2O + (2E)-Decenoyl-CoA  (cytosol)
   Genes: NC_022997_1_2403845_2401908

27. (S)-Hydroxyoctanoyl-CoA hydro-lyase (rxn03247_c0), EC 4.2.1.17
   (S)-Hydroxyoctanoyl-CoA ⇌ H2O + (2E)-Octenoyl-CoA  (cytosol)
   Genes: NC_022997_1_2403845_2401908

28. (S)-Hydroxyhexanoyl-CoA hydro-lyase (rxn03250_c0), EC 4.2.1.17
   (S)-Hydroxyhexanoyl-CoA ⇌ H2O + (2E)-Hexenoyl-CoA  (cytosol)
   Genes: NC_022997_1_2403845_2401908

29. acetyl-CoA C-acyltransferase, putative / 3-ketoacyl-CoA thiolase, putative (rxn03288_c0), EC 2.3.1.9, 2.3.1.16
   CoA + 3alpha,7alpha-Dihydroxy-5beta-24-oxocholestanoyl-CoA → Propionyl-CoA + Chenodeoxyglycocholoyl-CoA  (cytosol)
   Genes: NC_022997_1_2401796_2400543

30. cis-2-Methyl-5-isopropylhexa-2,5-dienoyl-CoA hydro-lyase (rxn04274_c0), EC 4.2.1.17
   H2O + cis-2-Methyl-5-isopropylhexa-2,5-dienoyl-CoA ⇌ 3-Hydroxy-2,6-dimethyl-5-methylene-heptanoyl-CoA  (cytosol)
   Genes: NC_022997_1_2403845_2401908

31. trans-2-Methyl-5-isopropylhexa-2,5-dienoyl-CoA hydro-lyase (rxn04275_c0), EC 4.2.1.17
   H2O + trans-2-Methyl-5-isopropylhexa-2,5-dienoyl-CoA ⇌ 3-Hydroxy-2,6-dimethyl-5-methylene-heptanoyl-CoA  (cytosol)
   Genes: NC_022997_1_2403845_2401908

32. (3S)-3-hydroxyacyl-CoA hydro-lyase (rxn04751_c0), EC 4.2.1.17
   H2O + 5-Carboxy-2-pentenoyl-CoA ⇌ H+ + (3S)-3-Hydroxyadipyl-CoA  (cytosol)
   Genes: NC_022997_1_2403845_2401908

33. (3S)-3-Hydroxyacyl-CoA hydro-lyase (rxn06216_c0), EC 4.2.1.17
   (S)-3-Hydroxyacyl-CoA ⇌ H2O + trans-2-Enoyl-CoA  (cytosol)
   Genes: NC_022997_1_2403845_2401908

34. (3R)-3-Hydroxyacyl-CoA hydro-lyase (rxn06347_c0), EC 4.2.1.17
   (R)-3-Hydroxyacyl-CoA ⇌ H2O + cis-2,3-Dehydroacyl-CoA  (cytosol)
   Genes: NC_022997_1_2403845_2401908

35. rxn07679 (rxn07679_c0), EC 4.2.1.17
   3-Hydroxy-OPC8-CoA ⇌ H2O + trans-2-Enoyl-OPC8-CoA  (cytosol)
   Genes: NC_022997_1_2403845_2401908

36. rxn07683 (rxn07683_c0), EC 4.2.1.17
   3-Hydroxy-OPC6-CoA ⇌ H2O + trans-2-Enoyl-OPC6-CoA  (cytosol)
   Genes: NC_022997_1_2403845_2401908

37. rxn07687 (rxn07687_c0), EC 4.2.1.17
   3-Hydroxy-OPC4-CoA ⇌ H2O + trans-2-Enoyl-OPC4-CoA  (cytosol)
   Genes: NC_022997_1_2403845_2401908

38. 3-hydroxy-5-methylhex-4-enoyl-CoA hydro-lyase (rxn07882_c0), EC 4.2.1.17
   H2O + (2E)-5-Methylhexa-2,4-dienoyl-CoA ⇌ 3-Hydroxy-5-methylhex-4-enoyl-CoA  (cytosol)
   Genes: NC_022997_1_2403845_2401908

39. 3-hydroxyacyl-CoA dehydratase (3-hydroxyoctadecanoyl-CoA) (rxn08413_c0), EC 4.2.1.17
   (S)-3-Hydroxyoctadecanoyl-CoA ⇌ H2O + (2E)-Octadecenoyl-CoA  (cytosol)
   Genes: NC_022997_1_2403845_2401908

40. 3-ketoacyl-CoA thiolase (rxn08767_c0), EC 2.3.1.9, 2.3.1.16
   CoA + 3-Oxostearoyl-CoA → H+ + Acetyl-CoA + Palmitoyl-CoA  (cytosol)
   Genes: NC_022997_1_2401796_2400543

41. Enoyl-CoA hydratase (rxn11152_c0), EC 4.2.1.17
   H+ + H2O + Methacrylyl-CoA ⇌ 3-Hydroxyisobutyryl-CoA  (cytosol)
   Genes: NC_022997_1_2403845_2401908

Genes: NC_022997_1_2401796_2400543, NC_022997_1_2403845_2401908